Miscellaneous in Staphylococcus epidermidis BVS058A4
Subsystem of AGORA2 Staphylococcus epidermidis BVS058A4, a genome-scale metabolic model of Staphylococcus epidermidis BVS058A4, version 2.01. It holds 14 reactions and 22 genes.

- ADP + beta-L-Aldose 1-phosphate <-> ADP-aldose + hydrogenphosphate in the cytosol. ADP:alpha-D-aldose-1-phosphate adenylyltransferase, encoded by WP_002477173.1.
- Amide + Water <-> R total + Ammonium in the cytosol. Amide hydrolase, encoded by (HMPREF9281_RS04325 or HMPREF9281_RS06115 or HMPREF9281_RS04840) or (WP_002474159.1 or HMPREF9281_RS02390 or HMPREF9281_RS02670).
- L-arginine + Glyceraldehyde 3-phosphate <-> proton + L-N2-(2-Carboxyethyl)arginine + hydrogenphosphate in the cytosol. D-Glyceraldehyde 3-phosphate phosphatase, encoded by HMPREF9281_RS01215 or WP_002477700.1 or HMPREF9281_RS01330 or WP_002477691.1.
- Carbon dioxide + Water <-> proton + Bicarbonate in the cytosol. Carboxylic Acid Dissociation (EC 4.2.1.1), no gene assigned. MetaNetX MNXR2856.
- 2-Hydroxymethylnaphthalene + Nicotinamide adenine dinucleotide <-> 2-Naphthaldehyde + proton + Nicotinamide adenine dinucleotide - reduced in the cytosol. alcohol:NAD+ oxidoreductase, encoded by HMPREF9281_RS02550 or HMPREF9281_RS11365.
- 1-Hydroxymethylnaphthalene + Nicotinamide adenine dinucleotide <-> 1-Naphthaldehyde + proton + Nicotinamide adenine dinucleotide - reduced in the cytosol. alcohol:NAD+ oxidoreductase, encoded by HMPREF9281_RS02550 or HMPREF9281_RS11365.
- Primary alcohol + Nicotinamide adenine dinucleotide <-> Aldehyde + proton + Nicotinamide adenine dinucleotide - reduced in the cytosol. primary_alcohol:NAD+ oxidoreductase, encoded by HMPREF9281_RS02550 or HMPREF9281_RS11365.
- 2-Oxocarboxylate + proton <-> Aldehyde + Carbon dioxide in the cytosol. 2-Oxo-acid carboxy-lyase, encoded by HMPREF9281_RS04885.
- [Acetyl-CoA carboxylase] phosphate + Water <-> [Acetyl-CoA carboxylase] + proton + hydrogenphosphate in the cytosol. [Acetyl-CoA carboxylase] phosphate phosphohydrolase, encoded by EQW00_RS04890 or WP_002474595.1.
- Hydrogen peroxide + methanol -> formaldehyde + 2 Water in the cytosol. Peroxidase (Multiple Substrates) (EC 1.11.1.21, 1.11.1.6, 1.11.1.7), encoded by HMPREF9281_RS08915 or WP_002476694.1. Rhea 30694; KEGG R00602; MetaNetX MNXR103159.
- D-Amino acid + proton + Pyruvate <-> 2-Oxocarboxylate + D-alanine in the cytosol. D-Amino acid:pyruvate aminotransferase, encoded by dat.
- Secondary alcohol + Nicotinamide adenine dinucleotide <-> proton + Ketone + Nicotinamide adenine dinucleotide - reduced in the cytosol. Secondary_alcohol:NAD+ oxidoreductase, encoded by HMPREF9281_RS11365 or HMPREF9281_RS02550.
- D-tagatofuranose 6-phosphate(2-) + CTP <-> D-tagatofuranose 1,6-bisphosphate(4-) + CDP + proton in the cytosol. CTP:D-Tagatose 6-Phosphate 1-Phosphotransferase, encoded by HMPREF9281_RS02780 or WP_002474112.1 or HMPREF9281_RS02785. MetaNetX MNXR105355.
- D-tagatofuranose 6-phosphate(2-) + ITP(3-) <-> D-tagatofuranose 1,6-bisphosphate(4-) + proton + IDP(3-) in the cytosol. ITP:D-Tagatose 6-Phosphate 1-Phosphotransferase, encoded by HMPREF9281_RS02780 or WP_002474112.1 or HMPREF9281_RS02785. MetaNetX MNXR105356.